output_orthofinder_from_creinhardtii (svooss/iSO1949_N_oceanica-GEM): Fatty acid metabolism
Organism: Chlamydomonas reinhardtii
46 reactions and 25 genes.

1. long-chain-fatty-acid-[acyl-carrier-protein] ligase (18:1(9Z))
   ATP + octadecenoate (18:1(9Z)) + acyl carrier protein -> AMP + Diphosphate + cis-octadec-9-enoyl-[acyl-carrier protein] ((9Z)-n-C18:1) + H+  (chloroplast)
   Genes: Cre13.g577100.t1.2 and Cre06.g299800.t1.2

2. long-chain-fatty-acid-[acyl-carrier-protein] ligase (14:0), EC 6.2.1.20
   ATP + tetradecanoate (n-C14:0) + acyl carrier protein -> AMP + Diphosphate + Myristoyl-ACP (n-C14:0ACP) + H+  (chloroplast)
   Genes: Cre13.g577100.t1.2 and Cre06.g299800.t1.2

3. long-chain-fatty-acid-[acyl-carrier-protein] ligase (16:0), EC 6.2.1.20
   ATP + Hexadecanoate (n-C16:0) + acyl carrier protein -> AMP + Diphosphate + Palmitoyl-ACP (n-C16:0ACP) + H+  (chloroplast)
   Genes: Cre13.g577100.t1.2 and Cre06.g299800.t1.2

4. long-chain-fatty-acid-[acyl-carrier-protein] ligase (16:1(9Z))
   ATP + Hexadecenoate (16:1(9Z)) + acyl carrier protein -> AMP + Diphosphate + cis-hexadec-9-enoyl-[acyl-carrier protein] ((9Z)-n-C16:1) + H+  (chloroplast)
   Genes: Cre13.g577100.t1.2 and Cre06.g299800.t1.2

5. long-chain-fatty-acid-[acyl-carrier-protein] ligase (18:1(11Z))
   ATP + octadecenoate (18:1(11Z)) + acyl carrier protein -> AMP + Diphosphate + cis-octadec-11-enoyl-[acyl-carrier protein] ((11Z)-n-C18:1) + H+  (chloroplast)
   Genes: Cre13.g577100.t1.2 and Cre06.g299800.t1.2

6. long-chain-fatty-acid-[acyl-carrier-protein] ligase (18:0), EC 6.2.1.20
   ATP + octadecanoate (n-C18:0) + acyl carrier protein -> AMP + Diphosphate + Octadecanoyl-ACP (n-C18:0ACP) + H+  (chloroplast)
   Genes: Cre13.g577100.t1.2 and Cre06.g299800.t1.2

7. Palmitoyl-CoA:oxygen 2-oxidoreductase
   Palmitoyl-CoA (n-C16:0CoA) + FAD -> trans-Hexadec-2-enoyl-CoA + FADH2  (glyoxysome)
   Genes: Cre16.g687350.t1.2 or Cre16.g689050.t1.1 or Cre16.g695100.t1.1 or Cre05.g232002.t1.1 or Cre05.g232002.t2.1 or Cre11.g467350.t1.2 or Cre16.g675850.t1.2

8. (S)-3-Hydroxyhexadecanoyl-CoA hydro-lyase, EC 4.2.1.17, 4.2.1.74
   trans-Hexadec-2-enoyl-CoA + H2O <-> (S)-3-Hydroxyhexadecanoyl-CoA  (glyoxysome)
   Genes: Cre06.g308100.t1.2

9. (S)-3-Hydroxyhexadecanoyl-CoA:NAD oxidoreductase, EC 1.1.1.211, 1.1.1.35
   (S)-3-Hydroxyhexadecanoyl-CoA + NAD+ <-> 3-Oxohexadecanoyl-CoA + NADH + H+  (glyoxysome)
   Genes: Cre16.g695050.t1.2 or Cre06.g308100.t1.2

10. myristoyl-CoA:acetylCoA C-myristoyltransferase
   CoA + 3-Oxohexadecanoyl-CoA <-> Tetradecanoyl-CoA (n-C14:0CoA) + Acetyl-CoA  (glyoxysome)
   Genes: Cre17.g723650.t1.2

11. Acetyl-CoA:acetyl-CoA C-acetyltransferase
   CoA + Acetoacetyl-CoA <-> 2 Acetyl-CoA  (glyoxysome)
   Genes: Cre02.g146050.t1.2

12. butanoyl-CoA:acetyl-CoA C-butanoyltransferase, EC 2.3.1.16, 2.3.1.9
   CoA + 3-Oxohexanoyl-CoA <-> Acetyl-CoA + Butanoyl-CoA  (glyoxysome)
   Genes: Cre17.g723650.t1.2 or Cre02.g146050.t1.2

13. Hexanoyl-CoA:acetyl-CoA C-acyltransferase, EC 2.3.1.9
   CoA + 3-Oxooctanoyl-CoA <-> Hexanoyl-CoA (n-C6:0CoA) + Acetyl-CoA  (glyoxysome)
   Genes: Cre17.g723650.t1.2

14. Octanoyl-CoA:acetyl-CoA C-acyltransferase
   CoA + 3-Oxodecanoyl-CoA <-> Octanoyl-CoA (n-C8:0CoA) + Acetyl-CoA  (glyoxysome)
   Genes: Cre17.g723650.t1.2

15. Decanoyl-CoA:acetyl-CoA C-acyltransferase
   CoA + 3-Oxododecanoyl-CoA <-> Decanoyl-CoA (n-C10:0CoA) + Acetyl-CoA  (glyoxysome)
   Genes: Cre17.g723650.t1.2

16. Lauroyl-CoA:acetyl-CoA C-acyltransferase
   CoA + 3-Oxotetradecanoyl-CoA <-> Dodecanoyl-CoA (n-C12:0CoA) + Acetyl-CoA  (glyoxysome)
   Genes: Cre17.g723650.t1.2

17. Lauroyl-CoA:(acceptor) 2,3-oxidoreductase
   Dodecanoyl-CoA (n-C12:0CoA) + FAD -> trans-Dodec-2-enoyl-CoA + FADH2  (glyoxysome)
   Genes: Cre16.g687350.t1.2 or Cre16.g689050.t1.1 or Cre16.g695100.t1.1 or Cre05.g232002.t1.1 or Cre05.g232002.t2.1 or Cre11.g467350.t1.2 or Cre16.g675850.t1.2

18. (S)-3-Hydroxydodecanoyl-CoA hydro-lyase, EC 4.2.1.17, 4.2.1.74
   trans-Dodec-2-enoyl-CoA + H2O <-> (S)-3-Hydroxydodecanoyl-CoA  (glyoxysome)
   Genes: Cre06.g308100.t1.2

19. (S)-3-hydroxydodecanoyl-CoA:NAD oxidoreductase, EC 1.1.1.211, 1.1.1.35
   (S)-3-Hydroxydodecanoyl-CoA + NAD+ <-> 3-Oxododecanoyl-CoA + NADH + H+  (glyoxysome)
   Genes: Cre16.g695050.t1.2 or Cre06.g308100.t1.2

20. Decanoyl-CoA:(acceptor) 2,3-oxidoreductase
   Decanoyl-CoA (n-C10:0CoA) + FAD -> trans-Dec-2-enoyl-CoA + FADH2  (glyoxysome)
   Genes: Cre16.g687350.t1.2 or Cre16.g689050.t1.1 or Cre16.g695100.t1.1 or Cre05.g232002.t1.1 or Cre05.g232002.t2.1 or Cre11.g467350.t1.2 or Cre16.g675850.t1.2

21. (S)-Hydroxydecanoyl-CoA hydro-lyase, EC 4.2.1.17, 4.2.1.74
   trans-Dec-2-enoyl-CoA + H2O <-> (S)-3-Hydroxydecanoyl-CoA  (glyoxysome)
   Genes: Cre06.g308100.t1.2

22. (S)-hydroxydecanoyl-CoA:NAD oxidoreductase, EC 1.1.1.211, 1.1.1.35
   (S)-3-Hydroxydecanoyl-CoA + NAD+ <-> 3-Oxodecanoyl-CoA + NADH + H+  (glyoxysome)
   Genes: Cre16.g695050.t1.2 or Cre06.g308100.t1.2

23. Octanoyl-CoA:oxygen 2-oxidoreductase
   Octanoyl-CoA (n-C8:0CoA) + FAD -> trans-Oct-2-enoyl-CoA + FADH2  (glyoxysome)
   Genes: Cre16.g687350.t1.2 or Cre16.g689050.t1.1 or Cre16.g695100.t1.1 or Cre05.g232002.t1.1 or Cre05.g232002.t2.1 or Cre11.g467350.t1.2 or Cre16.g675850.t1.2

24. (S)-Hydroxyoctanoyl-CoA hydro-lyase, EC 4.2.1.17, 4.2.1.74
   trans-Oct-2-enoyl-CoA + H2O <-> (S)-3-Hydroxyoctanoyl-CoA  (glyoxysome)
   Genes: Cre06.g308100.t1.2

25. (S)-hydroxyoctanoyl-CoA:NAD oxidoreductase, EC 1.1.1.211, 1.1.1.35
   (S)-3-Hydroxyoctanoyl-CoA + NAD+ <-> 3-Oxooctanoyl-CoA + NADH + H+  (glyoxysome)
   Genes: Cre16.g695050.t1.2 or Cre06.g308100.t1.2

26. Hexanoyl-CoA:(acceptor) 2,3-oxidoreductase
   Hexanoyl-CoA (n-C6:0CoA) + FAD -> trans-Hex-2-enoyl-CoA + FADH2  (glyoxysome)
   Genes: Cre16.g687350.t1.2 or Cre16.g689050.t1.1 or Cre16.g695100.t1.1 or Cre05.g232002.t1.1 or Cre05.g232002.t2.1 or Cre11.g467350.t1.2 or Cre16.g675850.t1.2

27. (S)-Hydroxyhexanoyl-CoA hydro-lyase, EC 4.2.1.17, 4.2.1.74
   trans-Hex-2-enoyl-CoA + H2O <-> (S)-3-Hydroxyhexanoyl-CoA  (glyoxysome)
   Genes: Cre06.g308100.t1.2

28. (S)-hydroxyhexanoyl-CoA:NAD oxidoreductase, EC 1.1.1.211, 1.1.1.35
   (S)-3-Hydroxyhexanoyl-CoA + NAD+ <-> 3-Oxohexanoyl-CoA + NADH + H+  (glyoxysome)
   Genes: Cre16.g695050.t1.2 or Cre06.g308100.t1.2

29. Butanoyl-CoA:oxygen 2-oxidoreductase
   Butanoyl-CoA + FAD -> FADH2 + Crotonoyl-CoA  (glyoxysome)
   Genes: Cre16.g687350.t1.2 or Cre16.g689050.t1.1 or Cre16.g695100.t1.1 or Cre05.g232002.t1.1 or Cre05.g232002.t2.1 or Cre11.g467350.t1.2 or Cre16.g675850.t1.2

30. (S)-3-Hydroxybutanoyl-CoA hydro-lyase, EC 4.2.1.150, 4.2.1.17, 4.2.1.55
   Crotonoyl-CoA + H2O <-> (S)-3-Hydroxybutanoyl-CoA  (glyoxysome)
   Genes: Cre06.g308100.t1.2

31. (S)-3-Hydroxybutanoyl-CoA:NAD oxidoreductase, EC 1.1.1.35
   (S)-3-Hydroxybutanoyl-CoA + NAD+ <-> Acetoacetyl-CoA + NADH + H+  (glyoxysome)
   Genes: Cre16.g695050.t1.2 or Cre06.g308100.t1.2

32. Tetradecanoyl-CoA:(acceptor) 2,3-oxidoreductase
   Tetradecanoyl-CoA (n-C14:0CoA) + FAD -> trans-Tetradec-2-enoyl-CoA + FADH2  (glyoxysome)
   Genes: Cre16.g687350.t1.2 or Cre16.g689050.t1.1 or Cre16.g695100.t1.1 or Cre05.g232002.t1.1 or Cre05.g232002.t2.1 or Cre11.g467350.t1.2 or Cre16.g675850.t1.2

33. (S)-3-Hydroxytetradecanoyl-CoA hydro-lyase, EC 4.2.1.17, 4.2.1.74
   trans-Tetradec-2-enoyl-CoA + H2O <-> (S)-3-Hydroxytetradecanoyl-CoA  (glyoxysome)
   Genes: Cre06.g308100.t1.2

34. (S)-3-Hydroxytetradecanoyl-CoA:NAD oxidoreductase, EC 1.1.1.211, 1.1.1.35
   (S)-3-Hydroxytetradecanoyl-CoA + NAD+ <-> 3-Oxotetradecanoyl-CoA + NADH + H+  (glyoxysome)
   Genes: Cre16.g695050.t1.2 or Cre06.g308100.t1.2

35. Coniferonic acid:CoA ligase (AMP-forming)
   ATP + coniferonic acid (18:4(5Z,9Z,12Z,15Z)) + CoA -> AMP + coniferonyl-coa + Diphosphate + H+  (cytosol)
   Genes: Cre12.g507400.t1.2 or Cre13.g566650.t1.2 or Cre13.g566650.t2.1 or Cre03.g182050.t1.2 or Cre03.g211745.t1.1 or Cre13.g586000.t1.2 or Cre12.g500715.t1.2

36. Palmitate:CoA ligase (AMP-forming), EC 6.2.1.3
   ATP + Hexadecanoate (n-C16:0) + CoA -> AMP + Palmitoyl-CoA (n-C16:0CoA) + Diphosphate  (cytosol)
   Genes: Cre12.g507400.t1.2 or Cre13.g566650.t1.2 or Cre13.g566650.t2.1 or Cre03.g182050.t1.2 or Cre03.g211745.t1.1 or Cre13.g586000.t1.2 or Cre12.g500715.t1.2

37. Linoleic acid:CoA ligase (AMP-forming)
   ATP + linoleic acid (all cis C18:2) n-6 + CoA -> AMP + linoleic coenzyme A + Diphosphate  (cytosol)
   Genes: Cre12.g507400.t1.2 or Cre13.g566650.t1.2 or Cre13.g566650.t2.1 or Cre03.g182050.t1.2 or Cre03.g211745.t1.1 or Cre13.g586000.t1.2 or Cre12.g500715.t1.2

38. alpha-Linolenic acid:CoA ligase (AMP-forming)
   ATP + alpha-Linolenic acid, C18:3, n-3 + CoA -> AMP + alpha-Linolenoyl-CoA + Diphosphate  (cytosol)
   Genes: Cre12.g507400.t1.2 or Cre13.g566650.t1.2 or Cre13.g566650.t2.1 or Cre03.g182050.t1.2 or Cre03.g211745.t1.1 or Cre13.g586000.t1.2 or Cre12.g500715.t1.2

39. gamma-Linolenic acid:CoA ligase (AMP-forming)
   ATP + gamma-linolenic acid + CoA -> AMP + gamma-linolenoyl-CoA + Diphosphate  (cytosol)
   Genes: Cre12.g507400.t1.2 or Cre13.g566650.t1.2 or Cre13.g566650.t2.1 or Cre03.g182050.t1.2 or Cre03.g211745.t1.1 or Cre13.g586000.t1.2 or Cre12.g500715.t1.2

40. Pinolenic acid:CoA ligase (AMP-forming)
   ATP + pinolenic acid (18:3(5Z,9Z,12Z)) + CoA -> AMP + pinolenyl-coa + Diphosphate  (cytosol)
   Genes: Cre12.g507400.t1.2 or Cre13.g566650.t1.2 or Cre13.g566650.t2.1 or Cre03.g182050.t1.2 or Cre03.g211745.t1.1 or Cre13.g586000.t1.2 or Cre12.g500715.t1.2

41. cytochrome P-450 reductase, chloroplast, EC 1.6.2.4
   Oxidized flavoprotein (cytochrome P-450) + NADPH + H+ <-> Reduced flavoprotein (cytochrome P-450) + NADP+  (chloroplast)
   Genes: Cre01.g039350.t1.2

42. fatty acid omega-hydroxylase (12:0)
   Dodecanoate (n-C12:0) + Reduced flavoprotein (cytochrome P-450) + O2 -> Oxidized flavoprotein (cytochrome P-450) + omega hydroxy dodecanoate (n-C12:0) + H2O  (chloroplast)
   Genes: Cre03.g153900.t1.2 and (Cre04.g217945.t1.1 or Cre04.g217945.t2.1 or Cre04.g217945.t3.1)

43. fatty acid omega-hydroxylase (14:0)
   tetradecanoate (n-C14:0) + Reduced flavoprotein (cytochrome P-450) + O2 -> Oxidized flavoprotein (cytochrome P-450) + omega hydroxy tetradecanoate (n-C14:0) + H2O  (chloroplast)
   Genes: Cre03.g153900.t1.2 and (Cre04.g217945.t1.1 or Cre04.g217945.t2.1 or Cre04.g217945.t3.1)

44. fatty acid omega-hydroxylase (16:0)
   Hexadecanoate (n-C16:0) + Reduced flavoprotein (cytochrome P-450) + O2 -> Oxidized flavoprotein (cytochrome P-450) + omega hydroxy hexadecanoate (n-C16:0) + H2O  (chloroplast)
   Genes: Cre03.g153900.t1.2 and (Cre04.g217945.t1.1 or Cre04.g217945.t2.1 or Cre04.g217945.t3.1)

45. fatty acid omega-hydroxylase (18:1(9Z))
   octadecenoate (18:1(9Z)) + Reduced flavoprotein (cytochrome P-450) + O2 -> Oxidized flavoprotein (cytochrome P-450) + omega hydroxy octadecenoate (18:1(9Z)) + H2O  (chloroplast)
   Genes: Cre03.g153900.t1.2 and (Cre04.g217945.t1.1 or Cre04.g217945.t2.1 or Cre04.g217945.t3.1)

46. fatty acid omega-hydroxylase (18:2(9Z,12Z))
   linoleic acid (all cis C18:2) n-6 + Reduced flavoprotein (cytochrome P-450) + O2 -> Oxidized flavoprotein (cytochrome P-450) + omega hydroxy linoleate (18:2(9Z,12Z)) + H2O  (chloroplast)
   Genes: Cre03.g153900.t1.2 and (Cre04.g217945.t1.1 or Cre04.g217945.t2.1 or Cre04.g217945.t3.1)

Genes: Cre02.g146050.t1.2, Cre17.g723650.t1.2, Cre01.g039350.t1.2, Cre06.g308100.t1.2, Cre16.g695050.t1.2, Cre13.g577100.t1.2, Cre06.g299800.t1.2, Cre16.g687350.t1.2, Cre16.g689050.t1.1, Cre16.g695100.t1.1, Cre05.g232002.t1.1, Cre05.g232002.t2.1, Cre11.g467350.t1.2, Cre16.g675850.t1.2, Cre12.g507400.t1.2, Cre13.g566650.t1.2, Cre13.g566650.t2.1, Cre03.g182050.t1.2, Cre03.g211745.t1.1, Cre13.g586000.t1.2, Cre12.g500715.t1.2, Cre03.g153900.t1.2, Cre04.g217945.t1.1, Cre04.g217945.t2.1, Cre04.g217945.t3.1